Cyanoamino acid metabolism in Methanocaldococcus jannaschii (strain ATCC 43067 / DSM 2661 / JAL-1 / JCM 10045 / NBRC 100440)
Subsystem of Path2Models BMID000000140493, a genome-scale metabolic model of Methanocaldococcus jannaschii (strain ATCC 43067 / DSM 2661 / JAL-1 / JCM 10045 / NBRC 100440). It holds 3 reactions and 2 genes.
The model assigns no subsystems; reactions are grouped by the KEGG pathway of their KEGG reaction, so a group may be only a fragment of its pathway. Arrows are two-way because the pipeline did not curate directions.

1. 5,10-Methylenetetrahydrofolate:glycine hydroxymethyltransferase, EC 2.1.2.1
   (6R)-5,10-methylenetetrahydrofolate + H2O + glycine ⇌ L-serine + (6S)-5,6,7,8-tetrahydrofolate  (intracellular)
   Genes: glyA

2. L-aspartate:ammonia ligase (AMP-forming), EC 6.3.1.1, 6.3.5.4
   H(+) + diphosphate(3-) + AMP + L-asparagine zwitterion ⇌ NH4(+) + ATP + L-aspartate(1-)  (intracellular)
   Genes: asnB or asnB

3. L-Asparagine amidohydrolase, EC 3.5.1.1, 3.5.1.38, 3.5.5.4
   NH4(+) + L-aspartate(1-) ⇌ L-asparagine zwitterion + H2O  (intracellular)
   Genes: asnB or asnB